Propanoate metabolism in Staphylococcus condimenti
Subsystem of 70255.15 (emmamglass/ProbioticsAndWomensHealth), a genome-scale metabolic model of Staphylococcus condimenti. It holds 7 reactions and 10 genes.
The model file names no subsystems; reactions are grouped by the subsystem or pathway that their identifiers have in BiGG, VMH, KEGG or MetaCyc, so a group may be only a fragment of its pathway.
Gene identifiers with a prefix, such as lok:Loa_02491, appear to be sequence matches in KEGG and can belong to other species.

- Propionate + ATP → Propionyladenylate + PPi in the cytosol. ATP:propanoate adenyltransferase (EC 6.2.1.1, 6.2.1.17), encoded by lok:Loa_02491 or scv:A4G25_08865 or scv:A4G25_00825.
- CoA + Propionyladenylate ⇌ AMP + H+ + Propionyl-CoA in the cytosol. Propionyladenylate:Coa Propionyltransferase (EC 6.2.1.1, 6.2.1.17), encoded by lok:Loa_02491 or scv:A4G25_08865 or scv:A4G25_00825.
- CoA + 2-Oxobutyrate ⇌ Formate + Propionyl-CoA in the cytosol. 2-Oxobutanoate formate lyase (EC 2.3.1.-, 2.3.1.54), encoded by scv:A4G25_10040.
- Phosphate + Propionyl-CoA ⇌ CoA + Propionyl phosphate in the cytosol. PTAALT-RXN (EC 2.3.1.-, 2.3.1.222, 2.3.1.8), encoded by scv:A4G25_06470.
- ATP + Propionate ⇌ Propionyl phosphate + ADP in the cytosol. ATP:propanoate phosphotransferase (EC 2.7.2.1, 2.7.2.15), encoded by achr:C2U31_11105 or scv:A4G25_00925.
- Lactoyl-CoA + Propionate ⇌ Propionyl-CoA + L-Lactate in the cytosol. Lactoyl-Coa:Propanoate Coa-Transferase (EC 2.8.3.-, 2.8.3.1), encoded by scv:A4G25_08195.
- 2-Hydroxybutyrate + NAD ⇌ 2-Oxobutyrate + NADH + H+ in the cytosol. 2-Hydroxybutyrate:NAD+ oxidoreductase (EC 1.1.1.27), encoded by scv:A4G25_00685 or scv:A4G25_05965.